A KEGG organism pathway
Organism: Streptococcus suis T15 (Prokaryotes > Bacteria > Bacilli > Streptococcus)
Projected from a reference pathway through KEGG orthologs, so not all of it need apply to this organism.

[Reaction sequence 1]
Step 1: D-Glucose 1-phosphate => dTDP-glucose. dTTP + D-Glucose 1-phosphate <=> Diphosphate + dTDP-glucose (R02328, EC 2.7.7.24). Catalysed by glucose-1-phosphate thymidylyltransferase: rfbA (T15_0664).
Step 2: dTDP-glucose => dTDP-4-oxo-6-deoxy-D-glucose. dTDP-glucose <=> dTDP-4-oxo-6-deoxy-D-glucose + H2O (R06513, EC 4.2.1.46). Catalysed by dTDP-glucose 4,6-dehydratase: T15_0667.
Step 3: dTDP-4-oxo-6-deoxy-D-glucose <=> dTDP-4-dehydro-beta-L-rhamnose (R06514, EC 5.1.3.13). Catalysed by dTDP-4-dehydrorhamnose 3,5-epimerase: rfbC (T15_0665).
Step 4: dTDP-4-dehydro-beta-L-rhamnose => dTDP-L-rhamnose. dTDP-L-rhamnose + NADP+ <=> dTDP-4-dehydro-beta-L-rhamnose + NADPH + H+ (R02777, EC 1.1.1.133). Catalysed by dTDP-4-dehydrorhamnose reductase: rfbD (T15_0668).

[Compounds on the reference map, across all species]
D-Glucose 1-phosphate; dTDP-4-dehydro-beta-L-rhamnose; dTDP-glucose; dTDP-6-deoxy-beta-L-talose; dTDP-L-rhamnose; dTDP-4-amino-4,6-dideoxy-D-glucose; dTDP-D-glucuronate; dTDP-3,4-dioxo-2,6-dideoxy-D-glucose; dTDP-D-fucose; dTDP-4-dimethylamino-4,6-dideoxy-5-C-methyl-D-allose; dTDP-4-oxo-5-C-methyl-L-rhamnose; dTDP-4-amino-4,6-dideoxy-5-C-methyl-D-allose; dTDP-4-oxo-6-deoxy-D-glucose; dTDP-3-oxo-6-deoxy-D-glucose; dTDP-3-oxo-4,6-dideoxy-D-glucose; dTDP-3-amino-3,4,6-trideoxy-D-glucose; dTDP-D-desosamine; dTDP-6-deoxy-D-allose; dTDP-3-methyl-4-oxo-2,6-dideoxy-L-allose; dTDP-L-mycarose; Maltol; dTDP-L-megosamine; dTDP-L-olivose; dTDP-L-oleandrose; dTDP-4-oxo-2,6-dideoxy-D-glucose; dTDP-3-amino-3,6-dideoxy-D-glucose; dTDP-4-oxo-6-deoxy-D-allose; dTDP-4-oxo-2,6-dideoxy-L-mannose; dTDP-4-oxo-2,6-dideoxy-D-allose; dTDP-D-mycaminose; dTDP-3-amino-2,3,6-trideoxy-4-keto-D-glucose; dTDP-5-dimethyl-L-lyxose; dTDP-3-oxo-2,6-dideoxy-D-glucose; dTDP-2,6-dideoxy-D-kanosamine; dTDP-D-angolosamine; dTDP-4-oxo-2,3,6-trideoxy-D-glucose; dTDP-4-amino-2,3,4,6-tetradeoxy-D-glucose; dTDP-D-forosamine; dTDP-3-methyl-4-oxo-2,6-dideoxy-D-glucose; dTDP-3-amino-3,6-dideoxy-alpha-D-galactopyranose; dTDP-3-dimethylamino-3,6-dideoxy-alpha-D-galactopyranose; dTDP-3-dehydro-6-deoxy-alpha-D-galactopyranose; dTDP-3-acetamido-3,6-dideoxy-alpha-D-galactopyranose; dTDP-alpha-D-fucofuranose; dTDP-3-O-methyl-4-oxo-2,6-dideoxy-L-mannose; dTDP-3-N,N-dimethylamino-2,3,6-trideoxy-4-keto-D-glucose; dTDP-3-N,N-dimethylamino-4-oxo-2,3,6-trideoxy-L-allose; dTDP-4-hydroxyamino-4,6-dideoxy-alpha-D-glucose; dTDP-4-deoxy-4-thio-alpha-D-digitoxose; dTDP-3-O-methyl-beta-L-rhamnose; dTDP-4-oxo-alpha-D-xylose; dTDP-4-oxo-2-deoxy-alpha-D-pentos-2-ene; dTDP-4-oxo-2-deoxy-beta-L-xylose; dTDP-4-amino-2,4-dideoxy-beta-L-xylose; dTDP-4-methylamino-2,4-dideoxy-beta-L-xylose; dTDP-4-ethylamino-3-O-methyl-2,4-dideoxy-L-threo-pentopyranose; dTDP-3-methyl-4-oxo-alpha-D-ribopyranose; dTDP-madurosamine

Name of this pathway: Polyketide sugar unit biosynthesis - Streptococcus suis T15
KEGG pathway ssui00523
Class: Metabolism > Metabolism of terpenoids and polyketides

[Modules complete in this genome]
  dTDP-L-Rha biosynthesis, Glc-1P => dTDP-L-Rha (M00793)

[Related pathways]
  Novobiocin biosynthesis; Amino sugar and nucleotide sugar metabolism; Streptomycin biosynthesis
